Biosynthesis of secondary metabolites - Arsenophonus endosymbiont of Aleurodicus dispersus
KEGG pathway aen01110
Organism: Arsenophonus endosymbiont of Aleurodicus dispersus (Prokaryotes > Bacteria > Enterobacteria > Arsenophonus)
Projected from a reference pathway through KEGG orthologs, so not all of it need apply to this organism.
Only part of this genome's gene assignments is listed here.
Class: Pathway map

Riboflavin biosynthesis, plants and bacteria, GTP => riboflavin/FMN/FAD (module M00125, partly present)
(1) GTP <=> 2,5-Diamino-6-(5-phospho-D-ribosylamino)pyrimidin-4(3H)-one. GTP + 4 H2O <=> Formate + 2,5-Diamino-6-(5-phospho-D-ribosylamino)pyrimidin-4(3H)-one + 2 Orthophosphate (R00425, EC 3.5.4.25). Catalysed by GTP cyclohydrolase II: ribA (ARADI_0549).
(2) 2,5-Diamino-6-(5-phospho-D-ribosylamino)pyrimidin-4(3H)-one <=> 5-Amino-6-(5'-phosphoribosylamino)uracil. 2,5-Diamino-6-(5-phospho-D-ribosylamino)pyrimidin-4(3H)-one + H2O <=> 5-Amino-6-(5'-phosphoribosylamino)uracil + Ammonia (R03459, EC 3.5.4.26). Catalysed by diaminohydroxyphosphoribosylaminopyrimidine deaminase / 5-amino-6-(5-phosphoribosylamino)uracil reductase: ribD (ARADI_0022).
(3) 5-Amino-6-(5'-phosphoribosylamino)uracil <=> 5-Amino-6-(5'-phospho-D-ribitylamino)uracil. 5-Amino-6-(5'-phospho-D-ribitylamino)uracil + NADP+ <=> 5-Amino-6-(5'-phosphoribosylamino)uracil + NADPH + H+ (R03458, EC 1.1.1.193). Catalysed by diaminohydroxyphosphoribosylaminopyrimidine deaminase / 5-amino-6-(5-phosphoribosylamino)uracil reductase: ribD.
(4) 5-Amino-6-(5'-phospho-D-ribitylamino)uracil <=> 5-Amino-6-(1-D-ribitylamino)uracil. 5-Amino-6-(5'-phospho-D-ribitylamino)uracil + H2O <=> 5-Amino-6-(1-D-ribitylamino)uracil + Orthophosphate (R07280, EC 3.1.3.104). Catalysed by FMN hydrolase / 5-amino-6-(5-phospho-D-ribitylamino)uracil phosphatase: yigB (ARADI_0500).
(5) New starting compound: D-Ribulose 5-phosphate <=> L-3,4-Dihydroxybutan-2-one 4-phosphate. D-Ribulose 5-phosphate <=> L-3,4-Dihydroxybutan-2-one 4-phosphate + Formate (R07281, EC 4.1.99.12). Catalysed by 3,4-dihydroxy 2-butanone 4-phosphate synthase: ribB (ARADI_0050).
(6) 5-Amino-6-(1-D-ribitylamino)uracil + L-3,4-Dihydroxybutan-2-one 4-phosphate <=> 6,7-Dimethyl-8-(D-ribityl)lumazine. 5-Amino-6-(1-D-ribitylamino)uracil + L-3,4-Dihydroxybutan-2-one 4-phosphate <=> 6,7-Dimethyl-8-(D-ribityl)lumazine + 2 H2O + Orthophosphate (R04457, EC 2.5.1.78). Catalysed by 6,7-dimethyl-8-ribityllumazine synthase: ribE (ARADI_0021).
(7) 6,7-Dimethyl-8-(D-ribityl)lumazine <=> Riboflavin. 2 6,7-Dimethyl-8-(D-ribityl)lumazine <=> Riboflavin + 5-Amino-6-(1-D-ribitylamino)uracil (R00066, EC 2.5.1.9). Catalysed by riboflavin synthase: ribC (ARADI_0247).
(8) Riboflavin <=> FMN. Reaction R00549.
(9) FMN <=> FAD. Reaction R00161.

Further reactions
L-Glutamate <=> L-Glutamyl-tRNA(Glu). tRNA(Glu) + L-Glutamate + ATP <=> L-Glutamyl-tRNA(Glu) + Diphosphate + AMP (R05578, EC 6.1.1.17). Catalysed by glutamyl-tRNA synthetase: gltX (ARADI_0524).
Glycine <=> L-Serine. 5,10-Methylenetetrahydrofolate + Glycine + H2O <=> Tetrahydrofolate + L-Serine (R00945, EC 2.1.2.1). Catalysed by glycine hydroxymethyltransferase: glyA (ARADI_0371).
Glycine <=> Ammonia. Glycine + Tetrahydrofolate + NAD+ <=> 5,10-Methylenetetrahydrofolate + Ammonia + CO2 + NADH + H+ (R01221, EC 1.4.1.27). Catalysed by dihydrolipoyl dehydrogenase: lpdA (ARADI_0380).
D-Glyceraldehyde 3-phosphate + Pyruvate <=> 1-Deoxy-D-xylulose 5-phosphate. Pyruvate + D-Glyceraldehyde 3-phosphate <=> 1-Deoxy-D-xylulose 5-phosphate + CO2 (R05636, EC 2.2.1.7). Catalysed by 1-deoxy-D-xylulose-5-phosphate synthase: dxs (ARADI_0018).
Anthraniloyl-CoA <=> 2-Methylquinolin-4-ol. Anthraniloyl-CoA + 2 Malonyl-CoA <=> 2-Methylquinolin-4-ol + 3 CO2 + 3 CoA (R12049, EC 2.3.1.-). Catalysed by acyl carrier protein: acpP (ARADI_0578).
Shikimate <=> Shikimate 3-phosphate. ATP + Shikimate <=> ADP + Shikimate 3-phosphate (R02412, EC 2.7.1.71). Catalysed by shikimate kinase: aroK (ARADI_0640).
trans,trans-Farnesyl diphosphate <=> di-trans,poly-cis-Undecaprenyl diphosphate. trans,trans-Farnesyl diphosphate + 8 Isopentenyl diphosphate <=> di-trans,poly-cis-Undecaprenyl diphosphate + 8 Diphosphate (R06447, EC 2.5.1.31). Catalysed by undecaprenyl diphosphate synthase: ispU (ARADI_0139).
Acyl-carrier protein + Malonyl-CoA <=> Malonyl-[acyl-carrier protein]. Malonyl-CoA + Acyl-carrier protein <=> CoA + Malonyl-[acyl-carrier protein] (R01626, EC 2.3.1.39). Catalysed by [acyl-carrier-protein] S-malonyltransferase: fabD (ARADI_0580).
Acetyl-CoA <=> Malonyl-CoA. ATP + Acetyl-CoA + HCO3- <=> ADP + Orthophosphate + Malonyl-CoA (R00742, EC 6.4.1.2). Catalysed by acetyl-CoA carboxylase, biotin carboxylase subunit: accC (ARADI_0696); acetyl-CoA carboxylase carboxyl transferase subunit alpha: accA (ARADI_0128); acetyl-CoA carboxylase carboxyl transferase subunit beta: accD (ARADI_0337); acetyl-CoA carboxylase biotin carboxyl carrier protein: accB (ARADI_0697).
Malonyl-CoA <=> Dodecanoyl-[acyl-carrier protein]. Malonyl-CoA + Acetyl-CoA <=> Dodecanoyl-[acyl-carrier protein] (R11671). Catalysed by 3-oxoacyl-[acyl-carrier protein] reductase: fabG (ARADI_0579); enoyl-[acyl-carrier protein] reductase I: fabI (ARADI_0558); [acyl-carrier-protein] S-malonyltransferase: fabD.
Pyruvate <=> Phosphoenolpyruvate. ATP + Pyruvate <=> ADP + Phosphoenolpyruvate (R00200, EC 2.7.1.40). Catalysed by pyruvate kinase: pykA (ARADI_0256).
Pyruvate <=> Acetyl-CoA. Pyruvate + CoA + NAD+ <=> Acetyl-CoA + CO2 + NADH + H+ (R00209, EC 1.2.1.104). Catalysed by pyruvate dehydrogenase E1 component: aceE (ARADI_0378); dihydrolipoyl dehydrogenase: lpdA; pyruvate dehydrogenase E2 component (dihydrolipoyllysine-residue acetyltransferase): aceF (ARADI_0379).
Dimethylallyl diphosphate <=> tRNA containing 6-isopentenyladenosine. Dimethylallyl diphosphate + tRNA adenine <=> Diphosphate + tRNA containing 6-isopentenyladenosine (R01122, EC 2.5.1.75). Catalysed by tRNA dimethylallyltransferase: miaA (ARADI_0487).
2-Oxoglutarate <=> Succinyl-CoA. 2-Oxoglutarate + CoA + NAD+ <=> Succinyl-CoA + CO2 + NADH + H+ (R08549, EC 1.2.1.105). Catalysed by dihydrolipoyl dehydrogenase: lpdA.
Heme <=> Heme O. Heme + H2O + trans,trans-Farnesyl diphosphate <=> Heme O + Diphosphate (R07411, EC 2.5.1.141). Catalysed by heme o synthase: cyoE (ARADI_0013).
3-Phospho-D-glycerate <=> 3-Phospho-D-glyceroyl phosphate. ATP + 3-Phospho-D-glycerate <=> ADP + 3-Phospho-D-glyceroyl phosphate (R01512, EC 2.7.2.3). Catalysed by phosphoglycerate kinase: pgk (ARADI_0175).
O-Phospho-L-serine <=> 3-Phosphonooxypyruvate. O-Phospho-L-serine + 2-Oxoglutarate <=> 3-Phosphonooxypyruvate + L-Glutamate (R04173, EC 2.6.1.52). Catalysed by phosphoserine aminotransferase: serC (ARADI_0366).
2-Phospho-D-glycerate <=> Phosphoenolpyruvate. 2-Phospho-D-glycerate <=> Phosphoenolpyruvate + H2O (R00658, EC 4.2.1.11). Catalysed by enolase 1/2/3: eno (ARADI_0165).
2-Phospho-D-glycerate <=> 3-Phospho-D-glycerate (R01518, EC 5.4.2.11). Catalysed by 2,3-bisphosphoglycerate-dependent phosphoglycerate mutase: gpmA (ARADI_0644).
CDP-diacylglycerol <=> Phosphatidylserine. CDP-diacylglycerol + L-Serine <=> CMP + Phosphatidylserine (R01800, EC 2.7.8.8). Catalysed by CDP-diacylglycerol---serine O-phosphatidyltransferase: pssA (ARADI_0184).
Phosphatidylserine <=> Phosphatidylethanolamine. Phosphatidylserine <=> Phosphatidylethanolamine + CO2 (R02055, EC 4.1.1.65). Catalysed by phosphatidylserine decarboxylase: psd (ARADI_0493).
Phosphatidate <=> CDP-diacylglycerol. CTP + Phosphatidate <=> Diphosphate + CDP-diacylglycerol (R01799, EC 2.7.7.41). Catalysed by phosphatidate cytidylyltransferase: cdsA (ARADI_0138).
sn-Glycerol 3-phosphate <=> 1-Acyl-sn-glycerol 3-phosphate. sn-Glycerol 3-phosphate + Acyl-CoA <=> 1-Acyl-sn-glycerol 3-phosphate + CoA (R00851, EC 2.3.1.15). Catalysed by glycerol-3-phosphate O-acyltransferase: plsB (ARADI_0651).
D-Ribulose 5-phosphate <=> D-Xylulose 5-phosphate (R01529, EC 5.1.3.1). Catalysed by ribulose-phosphate 3-epimerase: rpe (ARADI_0637).
D-Fructose 6-phosphate <=> D-Fructose 1,6-bisphosphate. ATP + D-Fructose 6-phosphate <=> ADP + D-Fructose 1,6-bisphosphate (R00756, EC 2.7.1.11). Catalysed by 6-phosphofructokinase 1: pfkA (ARADI_0045).
D-Fructose 1,6-bisphosphate <=> Glycerone phosphate + D-Glyceraldehyde 3-phosphate (R01068, EC 4.1.2.13). Catalysed by fructose-bisphosphate aldolase, class II: fbaA (ARADI_0176).
D-Glyceraldehyde 3-phosphate <=> Glycerone phosphate (R01015, EC 5.3.1.1). Catalysed by triosephosphate isomerase (TIM): tpiA (ARADI_0646).
D-Glyceraldehyde 3-phosphate <=> 3-Phospho-D-glyceroyl phosphate. D-Glyceraldehyde 3-phosphate + Orthophosphate + NAD+ <=> 3-Phospho-D-glyceroyl phosphate + NADH + H+ (R01061, EC 1.2.1.12). Catalysed by glyceraldehyde 3-phosphate dehydrogenase (phosphorylating): gapA (ARADI_0557).
D-Glyceraldehyde 3-phosphate + D-Fructose 6-phosphate <=> D-Erythrose 4-phosphate + D-Xylulose 5-phosphate. D-Fructose 6-phosphate + D-Glyceraldehyde 3-phosphate <=> D-Erythrose 4-phosphate + D-Xylulose 5-phosphate (R01067, EC 2.2.1.1). Catalysed by transketolase: tktA (ARADI_0173).
D-Glyceraldehyde 3-phosphate + Sedoheptulose 7-phosphate <=> D-Xylulose 5-phosphate + D-Ribose 5-phosphate. Sedoheptulose 7-phosphate + D-Glyceraldehyde 3-phosphate <=> D-Ribose 5-phosphate + D-Xylulose 5-phosphate (R01641, EC 2.2.1.1). Catalysed by transketolase: tktA.
D-Ribose 5-phosphate <=> 5-Phospho-alpha-D-ribose 1-diphosphate. ATP + D-Ribose 5-phosphate <=> AMP + 5-Phospho-alpha-D-ribose 1-diphosphate (R01049, EC 2.7.6.1). Catalysed by ribose-phosphate pyrophosphokinase: prs (ARADI_0232).
D-Ribose 5-phosphate <=> D-Ribulose 5-phosphate (R01056, EC 5.3.1.6). Catalysed by ribose 5-phosphate isomerase A: rpiA (ARADI_0384).
D-Glyceraldehyde 3-phosphate + Sedoheptulose 7-phosphate <=> D-Erythrose 4-phosphate + D-Fructose 6-phosphate. Sedoheptulose 7-phosphate + D-Glyceraldehyde 3-phosphate <=> D-Erythrose 4-phosphate + D-Fructose 6-phosphate (R08575, EC 2.2.1.2). Catalysed by transaldolase: talB (ARADI_0036).
2-Oxoadipate <=> Glutaryl-CoA. 2-Oxoadipate + CoA + NAD+ <=> Glutaryl-CoA + CO2 + NADH + H+ (R01933, EC 1.2.1.-). Catalysed by dihydrolipoyl dehydrogenase: lpdA.
beta-D-Glucose 6-phosphate <=> D-Glucono-1,5-lactone 6-phosphate. beta-D-Glucose 6-phosphate + NADP+ <=> D-Glucono-1,5-lactone 6-phosphate + NADPH + H+ (R02736, EC 1.1.1.363, 1.1.1.49). Catalysed by glucose-6-phosphate 1-dehydrogenase: zwf (ARADI_0259).
D-Glucono-1,5-lactone 6-phosphate <=> 6-Phospho-D-gluconate. D-Glucono-1,5-lactone 6-phosphate + H2O <=> 6-Phospho-D-gluconate (R02035, EC 3.1.1.31). Catalysed by 6-phosphogluconolactonase: pgl (ARADI_0560).
6-Phospho-D-gluconate <=> D-Ribulose 5-phosphate. 6-Phospho-D-gluconate + NADP+ <=> D-Ribulose 5-phosphate + CO2 + NADPH + H+ (R01528, EC 1.1.1.44). Catalysed by 6-phosphogluconate dehydrogenase: gnd (ARADI_0122).
6-Phospho-D-gluconate <=> D-Ribulose 5-phosphate. 6-Phospho-D-gluconate + NAD+ <=> D-Ribulose 5-phosphate + CO2 + NADH + H+ (R10221, EC 1.1.1.343). Catalysed by 6-phosphogluconate dehydrogenase: gnd.
beta-D-Glucose 6-phosphate <=> D-Glucono-1,5-lactone 6-phosphate. beta-D-Glucose 6-phosphate + NAD+ <=> D-Glucono-1,5-lactone 6-phosphate + NADH + H+ (R10907, EC 1.1.1.363). Catalysed by glucose-6-phosphate 1-dehydrogenase: zwf.
1D-myo-Inositol 3-phosphate <=> myo-Inositol. 1D-myo-Inositol 3-phosphate + H2O <=> myo-Inositol + Orthophosphate (R01187, EC 3.1.3.25). Catalysed by myo-inositol-1(or 4)-monophosphatase: suhB (ARADI_0370).
Aminofructose 6-phosphate <=> Iminoerythrose 4-phosphate. Aminofructose 6-phosphate + D-Ribose 5-phosphate <=> Iminoerythrose 4-phosphate + Sedoheptulose 7-phosphate (R06590, EC 2.2.1.1). Catalysed by transketolase: tktA.
AMP <=> ADP. ATP + AMP <=> 2 ADP (R00127, EC 2.7.4.3). Catalysed by adenylate kinase: adk (ARADI_0705).
Apo-[acyl-carrier protein] <=> Acyl-carrier protein. CoA + Apo-[acyl-carrier protein] <=> Adenosine 3',5'-bisphosphate + Acyl-carrier protein (R01625, EC 2.7.8.7). Catalysed by holo-[acyl-carrier protein] synthase: acpS (ARADI_0403).
2-(Formamido)-N1-(5'-phosphoribosyl)acetamidine <=> Aminoimidazole ribotide. ATP + 2-(Formamido)-N1-(5'-phosphoribosyl)acetamidine <=> ADP + Orthophosphate + Aminoimidazole ribotide (R04208, EC 6.3.3.1). Catalysed by phosphoribosylformylglycinamidine cyclo-ligase: purM (ARADI_0325).
Enzyme N6-(dihydrolipoyl)lysine + NAD+ <=> Enzyme N6-(lipoyl)lysine + NADH + H+ (R07618, EC 1.8.1.4). Catalysed by dihydrolipoyl dehydrogenase: lpdA.

Related pathways
Glycolysis / Gluconeogenesis; Citrate cycle (TCA cycle); Pentose phosphate pathway; Purine metabolism; Glycine, serine and threonine metabolism; Valine, leucine and isoleucine degradation; Glycerophospholipid metabolism; Glyoxylate and dicarboxylate metabolism; Riboflavin metabolism; Porphyrin metabolism; Terpenoid backbone biosynthesis
